Naphthalene degradation in Lactobacillus acidophilus 30SC
Subsystem of Lactobacillus acidophilus 30SC (Tjmoutinho/Lactobacillus), a genome-scale metabolic model of Lactobacillus acidophilus 30SC. It holds 7 reactions and 4 genes.
The model file names no subsystems; reactions are grouped by the subsystem or pathway that their identifiers have in BiGG, VMH, KEGG or MetaCyc, so a group may be only a fragment of its pathway.

1. rxn04723, EC 1.2.1.-
   H2O + NAD + 3-Methylsalicylaldehyde ⇌ NADH + 2 H+ + 3-Methylsalicylate  (cytosol)
   Genes: 891391_._3_._peg_._851

2. (2-naphthyl)methanol:NAD+ oxidoreductase, EC 1.1.1.1
   NAD + (2-Naphthyl)methanol ⇌ NADH + H+ + 2-Naphthaldehyde  (cytosol)
   Genes: 891391_._3_._peg_._1157 or 891391_._3_._peg_._470 or 891391_._3_._peg_._863

3. rxn04737, EC 1.2.1.-
   H2O + NAD + 2-Naphthaldehyde ⇌ NADH + 2 H+ + 2-Naphthoic acid  (cytosol)
   Genes: 891391_._3_._peg_._851

4. salicylaldehyde:NAD+ oxidoreductase, EC 1.2.1.-, 1.2.1.65
   H2O + NAD + Salicylaldehyde ⇌ NADH + 2 H+ + SALC  (cytosol)
   Genes: 891391_._3_._peg_._851

5. 1-hydroxymethylnaphthalene:NAD+ oxidoreductase, EC 1.1.1.1
   NAD + 1-Naphthalenemethanol ⇌ NADH + H+ + 1-Naphthaldehyde  (cytosol)
   Genes: 891391_._3_._peg_._1157 or 891391_._3_._peg_._470 or 891391_._3_._peg_._863

6. rxn04727, EC 1.2.1.-
   H2O + NAD + 1-Naphthaldehyde ⇌ NADH + 2 H+ + 1-Naphthoic acid  (cytosol)
   Genes: 891391_._3_._peg_._851

7. rxn04744, EC 1.2.1.-
   H2O + NAD + 4-Hydroxymethylsalicylaldehyde ⇌ NADH + 2 H+ + 4-Hydroxymethylsalicylate  (cytosol)
   Genes: 891391_._3_._peg_._851

Genes: 891391_._3_._peg_._851, 891391_._3_._peg_._1157, 891391_._3_._peg_._470, 891391_._3_._peg_._863